Lactobacillus pobuzihii E100301 (Tjmoutinho/Lactobacillus): Vitamin B6 metabolism
Organism: Ligilactobacillus pobuzihii E100301 = KCTC 13174
5 reactions and 2 genes.
The model file names no subsystems; reactions are grouped by the subsystem or pathway that their identifiers have in BiGG, VMH, KEGG or MetaCyc, so a group may be only a fragment of its pathway.

1. D-erythrose 4-phosphate:NAD+ oxidoreductase, EC 1.2.1.72
   H2O + NAD + D-Erythrose4-phosphate => NADH + 2 H+ + 4-Phosphoerythronate  (cytosol)
   Genes: 1242253_._3_._peg_._1753

2. ATP:pyridoxal 5'-phosphotransferase, EC 2.7.1.35
   ATP + Pyridoxal <=> ADP + Pyridoxal phosphate + H+  (cytosol)
   Genes: 1242253_._3_._peg_._968

3. ATP:pyridoxine 5'-phosphotransferase, EC 2.7.1.-, 2.7.1.35
   ATP + Pyridoxol <=> ADP + H+ + Pyridoxine phosphate  (cytosol)
   Genes: 1242253_._3_._peg_._968

4. ATP:pyridoxal 5'-phosphotransferase, EC 2.7.1.35
   ATP + PM <=> ADP + H+ + Pyridoxamine phosphate  (cytosol)
   Genes: 1242253_._3_._peg_._968

5. Pyridoxal 5-phosphate synthase
   L-Glutamine + Glyceraldehyde3-phosphate + D-Ribulose5-phosphate => 3 H2O + Phosphate + Pyridoxal phosphate + L-Glutamate + H+  (cytosol)

Genes: 1242253_._3_._peg_._1753, 1242253_._3_._peg_._968